A KEGG organism pathway
Organism: Escherichia coli O104:H4 2011C-3493 (EAEC) (Prokaryotes > Bacteria > Enterobacteria > Escherichia)
Genes are placed on KEGG's reference pathway by orthology. The organism may not use every step.

## Reactions
trans-3-Chloro-2-propene-1-ol => trans-3-Chloroallyl aldehyde. trans-3-Chloro-2-propene-1-ol + NAD+ <=> trans-3-Chloroallyl aldehyde + NADH + H+ (R05233, EC 1.1.1.1). Catalysed by S-(hydroxymethyl)glutathione dehydrogenase / alcohol dehydrogenase: O3K_19695; acetaldehyde dehydrogenase / alcohol dehydrogenase: O3K_14440; alcohol dehydrogenase, propanol-preferring: O3K_13105; alcohol dehydrogenase: O3K_00900.
cis-3-Chloro-2-propene-1-ol => cis-3-Chloroallyl aldehyde. cis-3-Chloro-2-propene-1-ol + NAD+ <=> cis-3-Chloroallyl aldehyde + NADH + H+ (R05234, EC 1.1.1.1). Catalysed by S-(hydroxymethyl)glutathione dehydrogenase / alcohol dehydrogenase: O3K_19695; acetaldehyde dehydrogenase / alcohol dehydrogenase: O3K_14440; alcohol dehydrogenase, propanol-preferring: O3K_13105; alcohol dehydrogenase: O3K_00900.

## Compounds on the reference map, across all species
CO2; Acetyl-CoA; Glyoxylate; Formate; Formaldehyde; Acetaldehyde; Glycolate; Oxalate; 3-Oxopropanoate; CO; Ethylene glycol; Acetylene; Dichloromethane; Ethylene; Ethylene oxide; trans-1,3-Dichloropropene; cis-1,3-Dichloropropene; trans-3-Chloro-2-propene-1-ol; cis-3-Chloro-2-propene-1-ol; trans-3-Chloroallyl aldehyde; trans-3-Chloroacrylic acid; cis-3-Chloroacrylic acid; 1,2-Dichloroethane; 2-Chloroethanol; Chloroacetaldehyde; Chloroacetic acid; Tetrachloroethene; Trichloroethene; trans-1,2-Dichloroethene; cis-1,2-Dichloroethene; Vinyl chloride; Trichloroethanol; TCE epoxide; Dichloroacetate; Trichloroacetate; Chloral; cis-3-Chloroallyl aldehyde; 1,1,1-Trichloroethane; 1,1-Dichloroethane; Chloroethane; Chloroethylene oxide; 2-Hydroxyethyl-CoM; 2-Chloro-2-hydroxyethyl-CoM

This pathway is Chloroalkane and chloroalkene degradation - Escherichia coli O104:H4 2011C-3493 (EAEC).
KEGG pathway esl00625
Class: Metabolism > Xenobiotics biodegradation and metabolism

## Related pathways
Pyruvate metabolism; Glyoxylate and dicarboxylate metabolism; Methane metabolism
